One subsystem of AGORA2 Prevotella veroralis DSM 19559, a genome-scale metabolic model of Prevotella veroralis DSM 19559, version 2.01: 7 reactions and 8 genes.
Reactions are grouped by the subsystem they have in other AGORA2 strains.

1. arabinose-5-phosphate isomerase, EC 5.3.1.13
   D-ribulose 5-phosphate(2-) <=> D-Arabinose 5-phosphate  (cytoplasm)
   Genes: g.29670.CDS.2422

2. L-arabinose isomerase, EC 5.3.1.4
   L-arabinose <=> L-Ribulose  (cytoplasm)
   Genes: g.29670.CDS.1179

3. D ribose aldose ketose isomerase
   D-ribose <=> D-ribulose  (cytoplasm)
   Genes: g.29670.CDS.2195

4. L-ribulose-5-phosphate 3-epimerase
   L-Ribulose 5-phosphate <=> L-Xylulose 5-phosphate  (cytoplasm)
   Genes: 1122993.3.2380_38.peg

5. L-ribulose-phosphate 4-epimerase, EC 5.1.3.4
   L-Ribulose 5-phosphate <=> D-xylulose 5-phosphate(2-)  (cytoplasm)
   Genes: g.29670.CDS.934 or g.29670.CDS.245

6. UDPglucoseNAD+ oxidoreductase, EC 1.1.1.22
   H2O + 2 NAD+ + UDPglucose <=> 3 H+ + 2 NADH + UDP-D-glucuronate  (cytoplasm)
   Genes: g.29670.CDS.798

7. xylose isomerase, EC 5.3.1.5
   aldehydo-D-xylose <=> D-xylulose  (cytoplasm)
   Genes: g.29670.CDS.1233

Subsystem: Pentose and glucuronate interconversions